# Carbapenem biosynthesis - Curtobacterium sp. YC1
KEGG pathway cuy00332
Organism: Curtobacterium sp. YC1 (Prokaryotes > Bacteria > Actinomycetota > Curtobacterium)
Genes are placed on KEGG's reference pathway by orthology. The organism may not use every step.
Only part of this genome's gene assignments is listed here.
Class: Metabolism > Biosynthesis of other secondary metabolites

Carbapenems are broad-spectrum beta-lactam antibiotics, which are often considered as the antibiotics of last resort. A naturally occurring carbapenem, thienamycin, was first discovered in Streptomyces cattleya. This diagram shows how a simple carbapenem, carbapenem-3-carboxylate, is synthesized from malonyl-CoA and pyrroline-5-carboxylate. For structurally complex carbapenems, such as thienamycin, olivanic acid, epi-thienamycin and carbapenems of the OA-6129 group, uncertainty remains about the mechanism and timing for the inversion of the C-5 carbapenam bridgehead, the desaturation of the C-2/C-3 bond and the attachment of the C-2 and C-6 side chains.

Reactions:
* L-Glutamate => L-Glutamyl 5-phosphate. ATP + L-Glutamate <=> ADP + L-Glutamyl 5-phosphate (R00239, EC 2.7.2.11). Catalysed by glutamate 5-kinase: proB (I8920_05025).
